lane122s000604_bin.1.o (franciscozorrilla/soil_auxo): Murein Recycling
Organism: an organism or community that the file does not name
8 reactions and 7 genes.
The model file names no subsystems; reactions are grouped by the subsystem or pathway that their identifiers have in BiGG, VMH, KEGG or MetaCyc, so a group may be only a fragment of its pathway.

1. Murein L,D-endopeptidase (murein5px3p) (periplasm) (MLDEP2pp)
   H2O + Two disacharide linked murein units, pentapeptide corsslinked tripeptide (A2pm->A2pm) (middle of chain) → Two linked disacharide pentapeptide and tripeptide murein units (uncrosslinked, middle of chain)  (periplasm)
   Genes: k141_28213_flag_1_multi_2_0000_len_2377_3 or k141_449893_flag_1_multi_2_0000_len_1833_3

2. Murein lytic transglycosylase (murein4p3p) (periplasm) (MLTGY2pp)
   Two linked disacharide tetrapeptide and tripeptide murein units (uncrosslinked, middle of chain) → N-Acetyl-D-glucosamine(anhydrous)N-Acetylmuramyl-tripeptide + N-Acetyl-D-glucosamine(anhydrous)N-Acetylmuramyl-tetrapeptide  (periplasm)

3. N-Acetyl-D-glucosamine(anhydrous)N-Acetylmuramyl-tripeptide amidase (periplasm) (AGM3PApp)
   N-Acetyl-D-glucosamine(anhydrous)N-Acetylmuramyl-tripeptide + H2O → L-alanine-D-glutamate-meso-2,6-diaminoheptanedioate + N-Acetyl-D-glucosamine(anhydrous)N-Acetylmuramic acid  (periplasm)
   Genes: k141_358834_flag_1_multi_2_0000_len_3278_5

4. Tripeptide (LalaDgluMdap) transport via ABC system (periplasm) (3PEPTabcpp)
   L-alanine-D-glutamate-meso-2,6-diaminoheptanedioate [periplasm] + ATP [cytosol] + H2O [cytosol] → L-alanine-D-glutamate-meso-2,6-diaminoheptanedioate [cytosol] + ADP [cytosol] + H+ [cytosol] + Phosphate [cytosol]
   Genes: k141_317816_flag_1_multi_1_0000_len_1909_1 and k141_371380_flag_1_multi_3_0000_len_3479_2 and k141_371380_flag_1_multi_3_0000_len_3479_3

5. UDP-N-acetylmuramate:L-alanyl-gamma-D-glutamyl-meso-diaminopimelate ligase (UM3PL)
   L-alanine-D-glutamate-meso-2,6-diaminoheptanedioate + ATP + UDP-N-acetylmuramate → ADP + H+ + Phosphate + UDP-N-acetylmuramoyl-L-alanyl-D-gamma-glutamyl-meso-2,6-diaminopimelate  (cytosol)

6. N-Acetyl-D-glucosamine(anhydrous)N-Acetylmuramyl-tetrapeptide amidase (periplasm) (AGM4PApp)
   N-Acetyl-D-glucosamine(anhydrous)N-Acetylmuramyl-tetrapeptide + H2O → L-alanine-D-glutamate-meso-2,6-diaminoheptanedioate-D-alanine + N-Acetyl-D-glucosamine(anhydrous)N-Acetylmuramic acid  (periplasm)
   Genes: k141_358834_flag_1_multi_2_0000_len_3278_5

7. Tetrapeptide (LalaDgluMdapDala) transport via ABC system (periplasm) (4PEPTabcpp)
   L-alanine-D-glutamate-meso-2,6-diaminoheptanedioate-D-alanine [periplasm] + ATP [cytosol] + H2O [cytosol] → L-alanine-D-glutamate-meso-2,6-diaminoheptanedioate-D-alanine [cytosol] + ADP [cytosol] + H+ [cytosol] + Phosphate [cytosol]
   Genes: k141_371380_flag_1_multi_3_0000_len_3479_2 and k141_371380_flag_1_multi_3_0000_len_3479_3 and k141_400780_flag_1_multi_2_0000_len_3089_3

8. Tetrapeptide L,D-carboxypeptidase (4PCP)
   L-alanine-D-glutamate-meso-2,6-diaminoheptanedioate-D-alanine + H2O → L-alanine-D-glutamate-meso-2,6-diaminoheptanedioate + D-Alanine  (cytosol)

Genes: k141_317816_flag_1_multi_1_0000_len_1909_1, k141_371380_flag_1_multi_3_0000_len_3479_2, k141_371380_flag_1_multi_3_0000_len_3479_3, k141_400780_flag_1_multi_2_0000_len_3089_3, k141_358834_flag_1_multi_2_0000_len_3278_5, k141_28213_flag_1_multi_2_0000_len_2377_3, k141_449893_flag_1_multi_2_0000_len_1833_3